Rectum.out.p_ctg.gfa.seq.fa.len.linear.fa.bin.721 (ParkinsonLab/ChickenGIT_modeling): bacterial bioluminescence
Organism: an organism or community that the file does not name
6 reactions and 1 gene.

1. Dodecanoyl-[acyl-carrier-protein] hydrolase, EC 3.1.2.21
   H2O + Dodecanoyl-ACP -> H+ + ACP + ddca  (cytosol)
   Genes: sequence_3_381630_379462

2. fatty-acyl-ACP hydrolase, EC 3.1.2.14
   H2O + Decanoyl-ACP -> H+ + ACP + Decanoate  (cytosol)

3. fatty-acyl-ACP hydrolase, EC 3.1.2.14
   H2O + Myristoyl-ACP -> H+ + ACP + Myristic acid  (cytosol)

4. fatty-acyl-ACP hydrolase, EC 3.1.2.14
   H2O + Octanoyl-ACP -> H+ + ACP + octanoate  (cytosol)

5. fatty-acyl-ACP hydrolase, EC 3.1.2.14
   H2O + Octadecanoyl-ACP -> H+ + ACP + ocdca  (cytosol)

6. RXN-9548, EC 3.1.2.14
   H2O + Stearoyl-[acyl-carrier protein] -> H+ + ACP + ocdca  (cytosol)